blankName (saracardoso/Metabolic_Models): Miscellaneous
Organism: Homo sapiens
53 reactions and 68 genes.

reaction | equation | compartment | EC | gene rule | PMID
MAR05407 | CO2 + H2O → carbonate | extracellular | 4.2.1.1 | CA12 or CA2 or CA9 or CA14 or CA6 or CA1 or NAE1 or CA3 or CA4 or CA7 or CA5B or CA5A or CA8 or CA13 | 10938543, 11493685, 12713833, 12747791, 14640555, 17259996, 17504134, 17826101, 7011879, 7672338 Closed in the default model.
MAR05409 | carbonate → H+ + HCO3- | extracellular | - | - | - Closed in the default model.
MAR03955 | CO2 + H2O → H+ + HCO3- | cytosol | 4.2.1.1 | CA12 or CA2 or CA9 or CA14 or CA6 or CA1 or NAE1 or CA3 or CA4 or CA7 or CA5B or CA5A or CA8 or CA13 | - Closed in the default model.
MAR08749 | H+ + HCO3- → carbonate | cytosol | - | - | - Closed in the default model.
MAR03984 | 2 H2O2 → 2 H2O + O2 | peroxisome | 1.11.1.6 | CAT or ABTB2 | 12054464, 1657986
MAR04201 | H2O2 + methanol → formaldehyde + 2 H2O | cytosol | 1.11.1.6, 1.11.1.7 | PRDX6 or EPX or CAT or PXDN or PXDNL or LPO | 12054464 Closed in the default model.
MAR04202 | methanol + NAD+ → formaldehyde + H+ + NADH | cytosol | 1.1.1.244 | ADHFE1 or ADH6 or PTGR3 or ADH1A or ADH7 or ADH1B or ADH5 or ADH4 or ADH1C | - Closed in the default model.
MAR05127 | NH4+ ⇌ H+ + NH3 | cytosol | - | - | -
MAR05128 | NH4+ → H+ + NH3 | extracellular | - | - | - Closed in the default model.
MAR05363 | H2O + triphosphate → H+ + Pi + PPi | cytosol | 3.6.1.25 | - | 11278456
MAR05406 | CO2 + H2O → carbonate | cytosol | 4.2.1.1 | CA12 or CA2 or CA9 or CA14 or CA6 or CA1 or NAE1 or CA3 or CA4 or CA7 or CA5B or CA5A or CA8 or CA13 | 10938543, 11493685, 12713833, 12747791, 14640555, 17259996, 17504134, 17826101, 7011879, 7672338 Closed in the default model.
MAR07794 | H2O + PPi → H+ + 2 Pi | nucleus | - | LHPP or PPA2 or PRUNE1 or PPA1 | - Closed in the default model.
MAR08617 | H2O + triphosphate → H+ + Pi + PPi | mitochondria | - | - | -
MAR08750 | H+ + HCO3- → carbonate | mitochondria | - | - | - Closed in the default model.
MAR08751 | CO2 + H2O → carbonate | mitochondria | 4.2.1.1 | CA5B or CA5A | - Closed in the default model.
MAR08752 | H2O2 + methanol → formaldehyde + 2 H2O | lysosome | 1.11.1.7, 1.11.1.8, 1.11.2.2 | MPO or TPO or PRDX6 or EPX or LPO | - Closed in the default model.
MAR01801: Thioredoxin (Ubiquinone 10) Reductase (NADPH) | H+ + NADPH + ubiquinone → NADP+ + ubiquinol | cytosol | 1.8.1.9 | TXNRD1 | 12435734, 8577704, 8999974 Closed in the default model.
MAR01808: Thioredoxin (Ubiquinone 10) Reductase (NADH) | H+ + NADH + ubiquinone → NAD+ + ubiquinol | cytosol | 1.8.1.9 | TXNRD1 | 12435734, 8577704, 8999974 Closed in the default model.
MAR02126: Steroyl Coenzyme A, Hydrogen-Donor:Oxygen Oxidoreductase Polyunsaturated Fatty Acid Biosynthesis | 2 ferrocytochrome B5 + 2 H+ + O2 + palmitoyl-CoA → 2 ferricytochrome B5 + 2 H2O + palmitoleoyl-CoA | cytosol | 1.14.19.1 | SCD or SCD5 | 15907797, 17530838, 18286258 Closed in the default model.
MAR02128: Steroyl Coenzyme A, Hydrogen-Donor:Oxygen Oxidoreductase Polyunsaturated Fatty Acid Biosynthesis | 2 ferrocytochrome B5 + 2 H+ + O2 + stearoyl-CoA → 2 ferricytochrome B5 + 2 H2O + oleoyl-CoA | cytosol | 1.14.19.1 | SCD or SCD5 | 15907797, 17530838, 18286258 Closed in the default model.
MAR02186: 2-Amino-4-Hydroxy-6- (Erythro-1, 2, 3-Trihydroxypropyl) Dihydropteridine Triphosphate Phosphohydrolase (Alkaline Optimum) | 3 H2O + 6-[(1S,2R)-1,2-dihydroxy-3-triphosphooxypropyl]-7,8-dihydropterin → dihydroneopterin + 2 H+ + 3 Pi | extracellular | 3.1.3.1 | ALPL | 1730777 Closed in the default model.
MAR02188: 3, 4-Dihydroxymandelaldehyde:NAD+ Oxidoreductase Tyrosine Metabolism | H2O + NAD+ + 3,4-dihydroxymandelaldehyde → 2 H+ + NADH + 3,4-dihydroxymandelate | mitochondria | 1.2.1.5 | ALDH3B1 or ALDH3A1 or ALDH3B2 or ALDH1A3 | 10424772, 11958479, 3466164 Closed in the default model.
MAR02189: 3, 4-Dihydroxymandelaldehyde:NADP+ Oxidoreductase Tyrosine Metabolism | H2O + NADP+ + 3,4-dihydroxymandelaldehyde → 2 H+ + NADPH + 3,4-dihydroxymandelate | mitochondria | 1.2.1.5 | ALDH3B1 or ALDH3A1 or ALDH3B2 or ALDH1A3 | 11790142, 12604221 Closed in the default model.
MAR02192: 3-Methoxy-4-Hydroxyphenylacetaldehyde:NAD+ Oxidoreductase Tyrosine Metabolism | H2O + NAD+ + 3-methoxy-4-hydroxyphenylacetaldehyde → 2 H+ + NADH + homovanillate | mitochondria | 1.2.1.5 | ALDH3B1 or ALDH3A1 or ALDH3B2 or ALDH1A3 | 17379813, 18621017 Closed in the default model.
MAR02195: 3-Methoxy-4-Hydroxyphenylacetaldehyde:NADP+ Oxidoreductase Tyrosine Metabolism | H2O + NADP+ + 3-methoxy-4-hydroxyphenylacetaldehyde → 2 H+ + NADPH + homovanillate | mitochondria | 1.2.1.5 | ALDH3B1 or ALDH3A1 or ALDH3B2 or ALDH1A3 | 1898068 Closed in the default model.
MAR02196: 3-Methoxy-4-Hydroxyphenylglycolaldehyde:NAD+ Oxidoreductase Tyrosine Metabolism | H2O + NAD+ + 3-methoxy-4-hydroxyphenylglycolaldehyde → 2 H+ + NADH + vanillylmandelate | mitochondria | 1.2.1.5 | ALDH3B1 or ALDH3A1 or ALDH3B2 or ALDH1A3 | 17379813, 18621017 Closed in the default model.
MAR02197: 3-Methoxy-4-Hydroxyphenylglycolaldehyde:NADP+ Oxidoreductase Tyrosine Metabolism | H2O + NADP+ + 3-methoxy-4-hydroxyphenylglycolaldehyde → 2 H+ + NADPH + vanillylmandelate | mitochondria | 1.2.1.5 | ALDH3B1 or ALDH3A1 or ALDH3B2 or ALDH1A3 | 17379813, 18621017 Closed in the default model.
MAR02198: Uroporphyrinogen I Carboxy-Lyase | 4 H+ + uroporphyrinogen I ⇌ 4 CO2 + coproporphyrinogen I | extracellular | 4.1.1.37 | UROD | 17360334
MAR02306: Sterol O-Acyltransferase | cholesterol + (2E)-hexadecenoyl-CoA → cholesterol-ester-palmn + CoA | endoplasmic reticulum | 2.3.1.26 | SOAT1 or SOAT2 | 2760547, 7822296, 9242919 Closed in the default model.
MAR02308: Glycerol-3-Phosphate 1-O-Acyltransferase | sn-glycerol-3-phosphate + (2E)-hexadecenoyl-CoA → 1-acylglycerol-3P-palmn + CoA | cytosol | 2.3.1.15 | GPAT3 or GPAT4 | 12573444, 17170135, 17389595 Closed in the default model.
MAR02341: D-Galactosyl-N-Acetyl-D-Galactosaminyl- (N-Acetylneuraminyl)-D- Galactosyl-D-Glucosylceramide Galactohydrolase | H2O + GM1 → galactose + GM2 | extracellular | 3.2.1.23 | GLB1 | 12133002, 4475632, 5810070
MAR02366: Acyl-CoA Oxidase | butyryl-CoA + ubiquinone → crotonyl-CoA + ubiquinol | mitochondria | 1.3.3.6 | ACOX3 or ACOX1 | 17603022, 1774065, 3597357, 6240978, 7876265 Closed in the default model.
MAR02375: Long-Chain-Acyl Coenzyme A Dehydrogenase | gamma-linolenoyl-CoA + 4 H+ + 2 malonyl-CoA + 2 NADPH + 2 O2 → 4 CO2 + 2 CoA + dihomo-gamma-linolenoyl-CoA + 2 H2O + 2 NADP+ | endoplasmic reticulum | 2.3.1.86 | - | - Closed in the default model.
MAR02529: Dihydrolipoyl Dehydrogenase | H+ + H2O2 + thiocyanate ⇌ H2O + hypothiocyanite | extracellular | 1.8.1.4 | LPO | 11013238, 9665099
MAR02639: RE0936E | H2O + beta-casomorphin → isoleucine + beta-casomorphin (1-6) | extracellular | - | ACE2 | 10969042, 11815627 Closed in the default model.
MAR02641: RE0937E | H2O + neocasomorphin → isoleucine + neocasomorphin (1-5) | extracellular | 3.1.6.2 | ACE2 | 10969042, 11815627 Closed in the default model.
MAR02643: RE0938E | H2O + apelin-13 → phenylalanine + apelin-(1-12) | extracellular | - | ACE2 | 10969042, 11384769, 11815627 Closed in the default model.
MAR02647: Peroxidase | 3 H2O2 + 2 Cyanosulfurous Acid Anion → 6 H+ + 2 H2O + 2 sulfite + 2 Cyanate | extracellular | 1.11.1.7 | LPO | 11013238
MAR02958: 2',3'-Cyclic-Nucleotide 3'-Phosphodiesterase | H2O + 2,3-cyclic-UMP → H+ + 3-UMP | extracellular | 3.1.4.37 | CNP | 12225906 Closed in the default model.
MAR03042: Chymase | 2 H2O + kinetensin → leucine + phenylalanine + kinetensin 1-7 | extracellular | 3.4.21.39 | CMA1 | 1800960 Closed in the default model.
MAR03043: Carboxypeptidase A | H2O + kinetensin → leucine + kinetensin 1-8 | extracellular | 3.4.17.1 | CPA1 or CPA2 or CPA5 or CPA6 | 1800960 Closed in the default model.
MAR03045: Carboxypeptidase A | H2O + neuromedin N → leucine + neuromedin N(1-4) | extracellular | 3.4.17.1 | CPA1 or CPA2 or CPA5 or CPA6 | 1309362 Closed in the default model.
MAR03127: Peptidyl-Dipeptidase A | H2O + N-acetyl-seryl-aspartyl-lysyl-proline → N-acetyl-seryl-aspartate + lysyl-proline | extracellular | 3.4.15.1 | ACE2 or ACE | 11244003 Closed in the default model.
MAR03140: Peroxidase | chloride + H+ + H2O2 → H2O + hypochlorite | extracellular | 1.11.1.7 | LPO | 10753880 Closed in the default model.
MAR03147: Peroxidase | H+ + nitrite + hypochlorite ⇌ H2O + nitryl-chloride | extracellular | 1.11.1.7 | LPO | 9450756
MAR03162: Beta-Glucuronidase | H2O + gamma-CEHC-glucuronide ⇌ H+ + glucuronate + gamma-carboxyethyl-hydroxychroman | extracellular | 3.2.1.31 | KL | 10191290
MAR03826: Beta-Glucuronidase | H2O + alpha-CEHC-glucuronide → H+ + glucuronate + 3-carboxy-alpha-chromanol | extracellular | 3.2.1.31 | KL | 10191290, 10690708, 11087858, 11818531 Closed in the default model.
MAR10460: P-Cresol Sulfate Formation from P-Cresol | PAPS + P-Cresol → PAP + P-Cresol Sulfate | cytosol | - | SULT1A1 | 19667173, 22306194 Closed in the default model.
MAR11430: Oxaloacetate Decarboxylase | H+ + OAA → CO2 + pyruvate | cytosol | - | - | - Closed in the default model.
MAR12126: Transport of De-Fuc Form of Pa6, Lysosomal | de-Fuc form of PA6 (wo peptide linkage) [cytosol] → de-Fuc form of PA6 (wo peptide linkage) [lysosome] | several | - | - | - Closed in the default model.
MAR02352: 2-Deoxyuridine 5-Diphosphate:Oxidized-Thioredoxin 2-Oxidoreductase | dADP + H2O + oxidized thioredoxin → ADP + thioredoxin | mitochondria | 1.17.4.1 | (RRM2B and TXN2 and RRM1 and RRM2) or (RRM2B and TXN and RRM1 and RRM2) | 5553404, 5671058
MAR02358: NADPH:Oxidized-Thioredoxin Oxidoreductase | NADP+ + thioredoxin → H+ + NADPH + oxidized thioredoxin | mitochondria | 1.8.1.9 | TXNRD2 or TXNRD1 | 5553404, 5671058
MAR02357: 2-Deoxyuridine 5-Diphosphate:Oxidized-Thioredoxin 2-Oxidoreductase | dGDP + H2O + oxidized thioredoxin → GDP + thioredoxin | mitochondria | 1.17.4.1 | (RRM2B and TXN2 and RRM1 and RRM2) or (RRM2B and TXN and RRM1 and RRM2) | 5553404, 5671058